Purine catabolism in Citrobacter freundii ATCC 8090 = MTCC 1658
Subsystem of AGORA 1.03 Citrobacter freundii ATCC 8090 = MTCC 1658, a genome-scale metabolic model of Citrobacter freundii ATCC 8090 = MTCC 1658. It holds 16 reactions and 18 genes.

1. 5aizc decarboxylase (5AIZCDC)
   5-amino-1-(5-phospho-D-ribosyl)imidazole-4-carboxylate + proton => 5-amino-1-(5-phospho-D-ribosyl)imidazole + carbon dioxide  (cytosol)
   Genes: ((g.23271.CDS.319) and (g.23271.CDS.559)) or ((g.23271.CDS.559)) or ((g.23271.CDS.319))

2. Adenosine Deaminase (ADA), EC 3.5.4.4
   Adenosine + Water + proton => Inosine + Ammonium  (cytosol)
   Genes: g.23271.CDS.638

3. Purine-Nucleoside Phosphorylase (Inosine) (PUNP5), EC 2.4.2.1, 2.4.2.15
   Inosine + hydrogenphosphate <=> Hypoxanthine + alpha-D-Ribose 1-phosphate  (cytosol)
   Genes: ((g.23271.CDS.1326)) or ((g.23271.CDS.2605))

4. Purine-Nucleoside Phosphorylase (Deoxyinosine) (PUNP6), EC 2.4.2.1, 2.4.2.4
   Deoxyinosine + hydrogenphosphate <=> 2-Deoxy-D-ribose 1-phosphate + Hypoxanthine  (cytosol)
   Genes: ((g.23271.CDS.1326)) or ((g.23271.CDS.2605))

5. Purine-Nucleoside Phosphorylase (Deoxyadenosine) (PUNP2), EC 2.4.2.1
   2-deoxyadenosine + hydrogenphosphate <=> 2-Deoxy-D-ribose 1-phosphate + Adenine  (cytosol)
   Genes: ((g.23271.CDS.1326)) or ((g.23271.CDS.2605))

6. Purine-Nucleoside Phosphorylase (Deoxyguanosine) (PUNP4), EC 2.4.2.1, 2.4.2.4
   Deoxyguanosine + hydrogenphosphate <=> 2-Deoxy-D-ribose 1-phosphate + Guanine  (cytosol)
   Genes: ((g.23271.CDS.1326)) or ((g.23271.CDS.2605))

7. Guanine Deaminase (GUAD), EC 3.5.4.3
   Guanine + Water + proton => Ammonium + Xanthine  (cytosol)
   Genes: g.23271.CDS.638

8. xanthine phosphoribosyltransferase (XPPT), EC 2.4.2.22, 2.4.2.8
   5-Phospho-alpha-D-ribose 1-diphosphate + Xanthine => Diphosphate + Xanthosine 5-phosphate  (cytosol)
   Genes: ((g.23271.CDS.1859)) or ((g.23271.CDS.2395))

9. Purine-Nucleoside Phosphorylase (Guanosine) (PUNP3), EC 2.4.2.1, 2.4.2.15
   Guanosine + hydrogenphosphate <=> Guanine + alpha-D-Ribose 1-phosphate  (cytosol)
   Genes: ((g.23271.CDS.1326)) or ((g.23271.CDS.2605))

10. adenosine hydrolase (ADNUC), EC 3.2.2.1, 3.2.2.7, 3.2.2.8
   Adenosine + Water => Adenine + D-ribose  (cytosol)
   Genes: g.23271.CDS.1651 or g.23271.CDS.965

11. allantoinase (ALLTN), EC 3.5.2.5
   Allantoin + Water => allantoate + proton  (cytosol)
   Genes: g.23271.CDS.910

12. allantoate amidinohydrolase decarboxylating (ALLTAMH2)
   allantoate + Water + 2 proton => carbon dioxide + Ammonium + Ureidoglycine  (cytosol)
   Genes: g.23271.CDS.477

13. Ureidoglycine aminohydrolase (URDGLYAH)
   Water + Ureidoglycine <=> Ammonium + (-)-Ureidoglycolate  (cytosol)
   Genes: ((g.23271.CDS.477)) or ((g.23271.CDS.2656))

14. ureidoglycolate dehydrogenase (URDGLYCD), EC 1.1.1.154, 1.1.1.350
   Nicotinamide adenine dinucleotide + (-)-Ureidoglycolate => proton + Nicotinamide adenine dinucleotide - reduced + Oxalureate  (cytosol)
   Genes: ((g.23271.CDS.895)) or ((g.23271.CDS.895))

15. (S)-urdglyc[c]:nad[c]P+ oxidoreductase (URDGLYCR)
   Nicotinamide adenine dinucleotide phosphate + (-)-Ureidoglycolate <=> proton + Nicotinamide adenine dinucleotide phosphate - reduced + Oxalureate  (cytosol)
   Genes: ((g.23271.CDS.895)) or ((g.23271.CDS.895))

16. 5-Nucleotidase (IMP) (NTD11), EC 3.1.3.5, 3.1.3.99
   Water + IMP => Inosine + hydrogenphosphate  (cytosol)
   Genes: g.23271.CDS.756 or g.23271.CDS.13 or g.23271.CDS.350 or g.23271.CDS.3108 or g.23271.CDS.290

Genes: g.23271.CDS.319, g.23271.CDS.559, g.23271.CDS.638, g.23271.CDS.1651, g.23271.CDS.965, g.23271.CDS.477, g.23271.CDS.910, g.23271.CDS.756, g.23271.CDS.13, g.23271.CDS.350, g.23271.CDS.3108, g.23271.CDS.290, g.23271.CDS.1326, g.23271.CDS.2605, g.23271.CDS.2656, g.23271.CDS.895, g.23271.CDS.1859, g.23271.CDS.2395